One subsystem of 762967.3 (emmamglass/ProbioticsAndWomensHealth), a genome-scale metabolic model of Sutterella parvirubra YIT 11816: 15 reactions and 15 genes.
The model file names no subsystems; reactions are grouped by the subsystem or pathway that their identifiers have in BiGG, VMH, KEGG or MetaCyc, so a group may be only a fragment of its pathway.
Identifiers like bra:BRADO1848 are KEGG genes, often of other species, which seem to stand in for this genome's matching genes.

reaction | equation | compartment | EC | gene rule | PMID
3-Mercaptopyruvate:cyanide sulfurtransferase | Mercaptopyruvate + Sulfite <=> Pyruvate + H2S2O3 | cytosol | 2.8.1.2 | bra:BRADO1848 or dms:E8L03_09940 | -
Homoserine O-Succinyltransferase | Succinyl-CoA + L-Homoserine => O-Succinyl-L-homoserine + CoA | cytosol | 2.3.1.46 | ssyi:EKG83_28255 | -
Acetyl-CoA:L-homoserine O-acetyltransferase | Acetyl-CoA + L-Homoserine => O-Acetyl-L-homoserine + CoA | cytosol | 2.3.1.31 | ssyi:EKG83_28255 | -
(R)-2-hydroxyacid:NAD+ oxidoreductase | (2R)-3-Sulfolactate + NAD <=> 3-Sulfopyruvate + NADH + H+ | cytosol | 1.1.1.272, 1.1.1.337 | sutt:SUTMEG_18370 | -
Serine Acetyltransferase | Acetyl-CoA + L-Serine <=> O-Acetyl-L-serine + CoA | cytosol | 2.3.1.30 | sutt:SUTMEG_07990 | -
L-Cysteine Hydrogen-Sulfide-Lyase (Deaminating; Pyruvate-Forming) | H2O + L-Cysteine => NH3 + Pyruvate + H+ + H2S | cytosol | 4.1.99.1, 4.4.1.1, 4.4.1.28 | mig:Metig_0767 | -
5-Methylthio-5-deoxy-D-ribose-1-phosphate ketol-isomerase | methylthioribose-1-phosphate <=> methylthioribulose-1-phosphate | cytosol | 5.3.1.23 | sutt:SUTMEG_00800 | -
2-keto-4-methylthiobutyrate transamination | 4-methylthio 2-oxobutyrate + L-Glutamate <=> 2-Oxoglutarate + L-Methionine | cytosol | 2.6.1.5, 2.6.1.57 | sutt:SUTMEG_13210 | -
Methionine Adenosyltransferase | H2O + ATP + L-Methionine => Phosphate + PPi + S-Adenosyl-L-methionine + H+ | cytosol | 2.5.1.6 | sutt:SUTMEG_01290 | -
DNA (cytosine-5-)-methyltransferase | DNA cytosine + S-Adenosyl-L-methionine <=> DNA 5-methylcytosine + S-Adenosyl-homocysteine + H+ | cytosol | 2.1.1.37 | ank:AnaeK_3948 | -
ADENOSYLHOMOCYSTEINASE-RXN | H2O + S-Adenosyl-homocysteine <=> Homocysteine + Adenosine | cytosol | 3.3.1.1 | sutt:SUTMEG_01310 | -
5-Methyltetrahydrofolate:L-homocysteine S-methyltransferase | 5-Methyltetrahydrofolate + Homocysteine <=> L-Methionine + Tetrahydrofolate | cytosol | 2.1.1.13 | daa:AKL17_2636 | -
S-Adenosyl-L-methionine:L-homocysteine S-methyltransferase | S-Adenosyl-L-methionine + Homocysteine => S-Adenosyl-homocysteine + L-Methionine + H+ | cytosol | 2.1.1.10 | sutk:FG381_02440 | -
5-Methyltetrahydropteroyltriglutamate---Homocysteine S-Methyltransferase | Homocysteine + 5-Methyltetrahydropteroyltri-L-glutamate => L-Methionine + Tetrahydropteroyltri-L-glutamate | cytosol | 2.1.1.14 | sutt:SUTMEG_09440 | -
L-Serine hydro-lyase (deaminating) | L-Serine <=> Dehydroalanine + H2O | cytosol | 4.3.1.17 | sutt:SUTMEG_04900 | -

Genes: ank:AnaeK_3948, sutt:SUTMEG_01290, bra:BRADO1848, dms:E8L03_09940, sutt:SUTMEG_01310, ssyi:EKG83_28255, daa:AKL17_2636, sutt:SUTMEG_18370, sutt:SUTMEG_07990, sutk:FG381_02440, mig:Metig_0767, sutt:SUTMEG_09440, sutt:SUTMEG_00800, sutt:SUTMEG_13210, sutt:SUTMEG_04900

Subsystem: Cysteine and methionine metabolism